One subsystem of 16bestgem Ectocarpus sp7, a genome-scale metabolic model of Ectocarpus: 5 reactions and 29 genes.

- a stearoyl-[acp] + H2O => stearate + a soluble [acyl-carrier protein] + H+ in the cytosol. myristoyl-[acyl-carrier-protein] hydrolase, encoded by (Ec_01_009660_1 and Ec_01_009660_2) or (Ec_28_000520_1) or (Ec_24_000940_1) or (Ec_24_000940_1 and Ec_24_000940_2 and Ec_01_009660_1 and Ec_01_009660_2).
- stearate + CoA + ATP => stearoyl-CoA + AMP + diphosphate in the cytosol. fatty-acid--CoA ligase (octadecanoate), encoded by (Ec_03_003740_1 and Ec_03_003740_2) or (Ec_12_008720_1) or (Ec_11_002500_1) or (Ec_03_003710_1) or (Ec_21_004500_1) or (Ec_02_006430_1) or (Ec_00_002470_1) or (Ec_00_002940_1) or (Ec_01_001560_1) or (Ec_03_003710_1 and Ec_03_003740_1 and Ec_00_002940_1 and Ec_03_003740_2) or (Ec_00_002470_1 and Ec_20_004610_1) or (Ec_10_001480_1) or (Ec_03_003740_1 and Ec_00_002940_1 and Ec_03_003740_2) or (Ec_26_002720_1) or (Ec_02_001620_1).
- a palmitoyl-[acp] + a malonyl-[acp] + H+ => a 3-oxooctadecanoyl-[acp] + CO2 + a soluble [acyl-carrier protein] in the cytosol. 3-oxo-stearoyl-[acyl-carrier protein] synthase, encoded by Ec_27_002090_1.
- H+ + a 3-oxooctadecanoyl-[acp] + NADPH => a (3R)-3-hydroxyoctadecanoyl-[acp] + NADP+ in the cytosol. 3-oxo-stearoyl-[acyl-carrier protein] reductase, encoded by (Ec_01_004330_1) or (Ec_04_002180_1 and Ec_04_002110_1) or (Ec_06_009010_1) or (Ec_04_000930_1) or (Ec_01_007100_1) or (Ec_17_003190_1 and Ec_17_003190_2).
- a (3R)-3-hydroxyoctadecanoyl-[acp] => a (2E)-octadec-2-enoyl-[acp] + H2O in the cytosol. 3-hydroxystearoyl-[acyl-carrier protein] dehydratase, encoded by Ec_06_001380_1.

Genes: Ec_03_003740_1, Ec_03_003740_2, Ec_12_008720_1, Ec_11_002500_1, Ec_03_003710_1, Ec_21_004500_1, Ec_02_006430_1, Ec_00_002470_1, Ec_00_002940_1, Ec_01_001560_1, Ec_20_004610_1, Ec_10_001480_1, Ec_26_002720_1, Ec_02_001620_1, Ec_01_009660_1, Ec_01_009660_2, Ec_28_000520_1, Ec_24_000940_1, Ec_24_000940_2, Ec_27_002090_1, Ec_01_004330_1, Ec_04_002180_1, Ec_04_002110_1, Ec_06_009010_1, Ec_04_000930_1, Ec_01_007100_1, Ec_17_003190_1, Ec_17_003190_2, Ec_06_001380_1

Subsystem: stearate biosynthesis IV